sazorense (SophiaSantos/DesignOptimizationMicrobialCommunities): Aminoacyl-tRNA biosynthesis
Organism: an organism or community that the file does not name
21 reactions.
The model file names no subsystems; reactions are grouped by the subsystem or pathway that their identifiers have in BiGG, VMH, KEGG or MetaCyc, so a group may be only a fragment of its pathway.

- L-Isoleucine + ATP + H2O + tRNA(Ile) <-> Diphosphate + L-Isoleucyl-tRNA(Ile) + AMP in the cytoplasmic. ATP + L-Isoleucine + tRNA(Ile) + H2O <=> AMP + Diphosphate + L-Isoleucyl-tRNA(Ile), no gene assigned.
- L-Tryptophan + tRNA(Trp) + ATP + H2O <-> Diphosphate + AMP + L-Tryptophanyl-tRNA(Trp) in the cytoplasmic. ATP + L-Tryptophan + tRNA(Trp) + H2O <=> AMP + Diphosphate + L-Tryptophanyl-tRNA(Trp), no gene assigned.
- tRNA(Asp) + L-Aspartate + ATP + H2O <-> Diphosphate + L-Aspartyl-tRNA(Asp) + AMP in the cytoplasmic. tRNA(Asp) + L-Aspartate + ATP + H2O <=> L-Aspartyl-tRNA(Asp) + Diphosphate + AMP, no gene assigned.
- tRNA(Tyr) + ATP + H2O + L-Tyrosine <-> Diphosphate + AMP + L-Tyrosyl-tRNA(Tyr) in the cytoplasmic. ATP + L-Tyrosine + tRNA(Tyr) + H2O <=> AMP + Diphosphate + L-Tyrosyl-tRNA(Tyr), no gene assigned.
- L-Threonine + tRNA(Thr) + ATP + H2O <-> Diphosphate + AMP + L-Threonyl-tRNA(Thr) in the cytoplasmic. ATP + L-Threonine + tRNA(Thr) + H2O <=> AMP + Diphosphate + L-Threonyl-tRNA(Thr), no gene assigned.
- L-Leucine + ATP + H2O + tRNA(Leu) <-> Diphosphate + AMP + L-Leucyl-tRNA in the cytoplasmic. ATP + L-Leucine + tRNA(Leu) + H2O <=> AMP + Diphosphate + L-Leucyl-tRNA, no gene assigned.
- ATP + L-Arginine + H2O + tRNA(Arg) <-> Diphosphate + L-Arginyl-tRNA(Arg) + AMP in the cytoplasmic. ATP + L-Arginine + tRNA(Arg) + H2O <=> AMP + Diphosphate + L-Arginyl-tRNA(Arg), no gene assigned.
- tRNA(Asn) + L-Aspartate + ATP + H2O <-> L-Aspartyl-tRNA(Asn) + Diphosphate + AMP in the cytoplasmic. ATP + L-Aspartate + tRNA(Asn) + H2O <=> AMP + Diphosphate + L-Aspartyl-tRNA(Asn), no gene assigned.
- L-Glutamine + L-Aspartyl-tRNA(Asn) + ATP + H2O <-> ADP + L-Asparaginyl-tRNA(Asn) + Orthophosphate + L-Glutamate in the cytoplasmic. L-Aspartyl-tRNA(Asn) + L-Glutamine + ATP + H2O <=> L-Asparaginyl-tRNA(Asn) + L-Glutamate + Orthophosphate + ADP, no gene assigned.
- ATP + H2O + L-Glutamate + tRNA(Gln) -> Diphosphate + AMP + L-Glutamyl-tRNA(Gln) in the cytoplasmic. ATP + L-Glutamate + tRNA(Gln) + H2O <=> AMP + Diphosphate + L-Glutamyl-tRNA(Gln), no gene assigned.
- L-Glutamine + L-Glutamyl-tRNA(Gln) + ATP + H2O <-> Glutaminyl-tRNA + ADP + Orthophosphate + L-Glutamate in the cytoplasmic. L-Glutamyl-tRNA(Gln) + L-Glutamine + ATP + H2O <=> Glutaminyl-tRNA + L-Glutamate + Orthophosphate + ADP, no gene assigned.
- L-Serine + tRNA(Ser) + ATP + H2O <-> Diphosphate + AMP + L-Seryl-tRNA(Ser) in the cytoplasmic. ATP + L-Serine + tRNA(Ser) + H2O <=> AMP + Diphosphate + L-Seryl-tRNA(Ser), no gene assigned.
- tRNA(Lys) + L-Lysine + ATP + H2O <-> L-Lysyl-tRNA + Diphosphate + AMP in the cytoplasmic. ATP + L-Lysine + tRNA(Lys) + H2O <=> AMP + Diphosphate + L-Lysyl-tRNA, no gene assigned.
- L-Cysteine + tRNA(Cys) + ATP + H2O <-> Diphosphate + L-Cysteinyl-tRNA(Cys) + AMP in the cytoplasmic. ATP + L-Cysteine + tRNA(Cys) + H2O <=> AMP + Diphosphate + L-Cysteinyl-tRNA(Cys), no gene assigned.
- tRNA(Pro) + ATP + H2O + L-Proline <-> Diphosphate + AMP + L-Prolyl-tRNA(Pro) in the cytoplasmic. ATP + L-Proline + tRNA(Pro) + H2O <=> AMP + Diphosphate + L-Prolyl-tRNA(Pro), no gene assigned.
- L-Alanine + tRNA(Ala) + ATP + H2O <-> L-Alanyl-tRNA + Diphosphate + AMP in the cytoplasmic. ATP + L-Alanine + tRNA(Ala) + H2O <=> AMP + Diphosphate + L-Alanyl-tRNA, no gene assigned.
- L-Histidine + tRNA(His) + ATP + H2O <-> Diphosphate + L-Histidyl-tRNA(His) + AMP in the cytoplasmic. ATP + L-Histidine + tRNA(His) + H2O <=> AMP + Diphosphate + L-Histidyl-tRNA(His), no gene assigned.
- tRNA(Met) + L-Methionine + ATP + H2O <-> Diphosphate + AMP + L-Methionyl-tRNA in the cytoplasmic. ATP + L-Methionine + tRNA(Met) +H2O <=> AMP + Diphosphate + L-Methionyl-tRNA, no gene assigned.
- tRNA(Val) + L-Valine + ATP + H2O <-> Diphosphate + L-Valyl-tRNA(Val) + AMP in the cytoplasmic. ATP + L-Valine + tRNA(Val) + H2O <=> AMP + Diphosphate + L-Valyl-tRNA(Val), no gene assigned.
- Glycine + tRNA(Gly) + ATP + H2O <-> Diphosphate + Glycyl-tRNA(Gly) + AMP in the cytoplasmic. ATP + Glycine + tRNA(Gly) + H2O <=> AMP + Diphosphate + Glycyl-tRNA(Gly), no gene assigned.
- L-Phenylalanine + ATP + H2O + tRNA(Phe) <-> Diphosphate + AMP + L-Phenylalanyl-tRNA(Phe) in the cytoplasmic. ATP + L-Phenylalanine + tRNA(Phe) + H2O <=> AMP + Diphosphate + L-Phenylalanyl-tRNA(Phe), no gene assigned.